A KEGG organism pathway
Organism: Azoarcus sp. DN11 (Prokaryotes > Bacteria > Betaproteobacteria > Azoarcus)
Projected from a reference pathway through KEGG orthologs, so not all of it need apply to this organism.

Reaction sequence 1:
Step 1: Pyruvate => (S)-2-Acetolactate. (S)-2-Acetolactate + CO2 <=> 2 Pyruvate (R00226, EC 2.2.1.6). Catalysed by acetolactate synthase I/II/III large subunit: ilvB (CDA09_06150), ilvB (CDA09_16490); acetolactate synthase I/III small subunit: CDA09_06145, CDA09_16485.
Step 2: (S)-2-Acetolactate <=> 3-Hydroxy-3-methyl-2-oxobutanoic acid (R05071, EC 1.1.1.86). Catalysed by ketol-acid reductoisomerase: CDA09_06140.
Step 3: 3-Hydroxy-3-methyl-2-oxobutanoic acid => (R)-2,3-Dihydroxy-3-methylbutanoate. (R)-2,3-Dihydroxy-3-methylbutanoate + NADP+ <=> 3-Hydroxy-3-methyl-2-oxobutanoic acid + NADPH + H+ (R04440, EC 1.1.1.86). Catalysed by ketol-acid reductoisomerase: CDA09_06140.
  Alternative to steps 2-3: (S)-2-Acetolactate => (R)-2,3-Dihydroxy-3-methylbutanoate. (R)-2,3-Dihydroxy-3-methylbutanoate + NADP+ <=> (S)-2-Acetolactate + NADPH + H+ (R04439, EC 1.1.1.86). Catalysed by ketol-acid reductoisomerase: CDA09_06140.
Step 4: (R)-2,3-Dihydroxy-3-methylbutanoate => 3-Methyl-2-oxobutanoic acid. (R)-2,3-Dihydroxy-3-methylbutanoate <=> 3-Methyl-2-oxobutanoic acid + H2O (R04441, EC 4.2.1.9). Catalysed by dihydroxy-acid dehydratase: CDA09_18895.
Step 5: 3-Methyl-2-oxobutanoic acid <=> L-Valine. L-Valine + 2-Oxoglutarate <=> 3-Methyl-2-oxobutanoic acid + L-Glutamate (R01214, EC 2.6.1.42). Catalysed by branched-chain amino acid aminotransferase: CDA09_05400.
Step 6: New starting compound: 2-Oxobutanoate => (S)-2-Aceto-2-hydroxybutanoate. Pyruvate + 2-Oxobutanoate <=> (S)-2-Aceto-2-hydroxybutanoate + CO2 (R08648, EC 2.2.1.6). Catalysed by acetolactate synthase I/II/III large subunit: ilvB; acetolactate synthase I/III small subunit: CDA09_06145, CDA09_16485.
Step 7: (S)-2-Aceto-2-hydroxybutanoate <=> (R)-3-Hydroxy-3-methyl-2-oxopentanoate (R05069, EC 1.1.1.86). Catalysed by ketol-acid reductoisomerase: CDA09_06140.
Step 8: (R)-3-Hydroxy-3-methyl-2-oxopentanoate => (R)-2,3-Dihydroxy-3-methylpentanoate. (R)-2,3-Dihydroxy-3-methylpentanoate + NADP+ <=> (R)-3-Hydroxy-3-methyl-2-oxopentanoate + NADPH + H+ (R05068, EC 1.1.1.86). Catalysed by ketol-acid reductoisomerase: CDA09_06140.
Step 9: (R)-2,3-Dihydroxy-3-methylpentanoate => (S)-3-Methyl-2-oxopentanoic acid. (R)-2,3-Dihydroxy-3-methylpentanoate <=> (S)-3-Methyl-2-oxopentanoic acid + H2O (R05070, EC 4.2.1.9). Catalysed by dihydroxy-acid dehydratase: CDA09_18895.
Step 10: (S)-3-Methyl-2-oxopentanoic acid <=> L-Isoleucine. L-Isoleucine + 2-Oxoglutarate <=> (S)-3-Methyl-2-oxopentanoic acid + L-Glutamate (R02199, EC 2.6.1.42). Catalysed by branched-chain amino acid aminotransferase: CDA09_05400.

Reaction sequence 2:
Step 1: Oxaloacetate + Acetyl-CoA => Citrate. Citrate + CoA <=> Acetyl-CoA + H2O + Oxaloacetate (R00351, EC 2.3.3.1). Catalysed by citrate synthase: gltA (CDA09_13195).
Step 2: Citrate => Isocitrate. Citrate <=> cis-Aconitate + H2O (R01325, EC 4.2.1.3). Catalysed by aconitate hydratase 2 / 2-methylisocitrate dehydratase: CDA09_15870; aconitate hydratase A / 2-methylisocitrate dehydratase: acnA (CDA09_15875). Then: Isocitrate <=> cis-Aconitate + H2O (R01900, EC 4.2.1.3). Catalysed by aconitate hydratase 2 / 2-methylisocitrate dehydratase: CDA09_15870; aconitate hydratase A / 2-methylisocitrate dehydratase: acnA. Alternatively: Citrate <=> Isocitrate (R01324, EC 4.2.1.3). Catalysed by aconitate hydratase 2 / 2-methylisocitrate dehydratase: CDA09_15870; aconitate hydratase A / 2-methylisocitrate dehydratase: acnA.
Step 3: Isocitrate => 2-Oxoglutarate. Isocitrate + NADP+ <=> Oxalosuccinate + NADPH + H+ (R01899, EC 1.1.1.42). Catalysed by isocitrate dehydrogenase: CDA09_03485, CDA09_03490. Then: Oxalosuccinate <=> 2-Oxoglutarate + CO2 (R00268, EC 1.1.1.42). Catalysed by isocitrate dehydrogenase: CDA09_03485, CDA09_03490. Alternatively: Isocitrate + NADP+ <=> 2-Oxoglutarate + CO2 + NADPH + H+ (R00267, EC 1.1.1.42). Catalysed by isocitrate dehydrogenase: CDA09_03485, CDA09_03490.

Reaction sequence 3:
Step 1: L-Glutamate => N-Acetyl-L-glutamate. Acetyl-CoA + L-Glutamate <=> CoA + N-Acetyl-L-glutamate (R00259, EC 2.3.1.1). Catalysed by glutamate N-acetyltransferase / amino-acid N-acetyltransferase: CDA09_18130; amino-acid N-acetyltransferase: CDA09_05190.
Step 2: N-Acetyl-L-glutamate => N-Acetyl-L-glutamate 5-phosphate. ATP + N-Acetyl-L-glutamate <=> ADP + N-Acetyl-L-glutamate 5-phosphate (R02649, EC 2.7.2.8). Catalysed by acetylglutamate kinase: argB (CDA09_17730).
Step 3: N-Acetyl-L-glutamate 5-phosphate => N-Acetyl-L-glutamate 5-semialdehyde. N-Acetyl-L-glutamate 5-semialdehyde + Orthophosphate + NADP+ <=> N-Acetyl-L-glutamate 5-phosphate + NADPH + H+ (R03443, EC 1.2.1.38). Catalysed by N-acetyl-gamma-glutamyl-phosphate reductase: CDA09_05555.
Step 4: N-Acetyl-L-glutamate 5-semialdehyde => N-Acetylornithine. N-Acetylornithine + 2-Oxoglutarate <=> N-Acetyl-L-glutamate 5-semialdehyde + L-Glutamate (R02283, EC 2.6.1.11). Catalysed by acetylornithine/N-succinyldiaminopimelate aminotransferase: CDA09_06000.
Step 5: N-Acetylornithine => L-Ornithine. N-Acetylornithine + L-Glutamate <=> L-Ornithine + N-Acetyl-L-glutamate (R02282, EC 2.3.1.35). Catalysed by glutamate N-acetyltransferase / amino-acid N-acetyltransferase: CDA09_18130.

Reaction sequence 4:
Step 1: 3-Methyl-2-oxobutanoic acid + Acetyl-CoA => alpha-Isopropylmalate. alpha-Isopropylmalate + CoA <=> Acetyl-CoA + 3-Methyl-2-oxobutanoic acid + H2O (R01213, EC 2.3.3.13). Catalysed by 2-isopropylmalate synthase: CDA09_06095, leuA (CDA09_06505).
Step 2: alpha-Isopropylmalate => (2R,3S)-3-Isopropylmalate. alpha-Isopropylmalate <=> 2-Isopropylmaleate + H2O (R03968, EC 4.2.1.33). Catalysed by 3-isopropylmalate/(R)-2-methylmalate dehydratase large subunit: leuC (CDA09_14775), leuC (CDA09_16465); 3-isopropylmalate/(R)-2-methylmalate dehydratase small subunit: leuD (CDA09_14780), leuD (CDA09_16460). Then: (2R,3S)-3-Isopropylmalate <=> 2-Isopropylmaleate + H2O (R04001, EC 4.2.1.33). Catalysed by 3-isopropylmalate/(R)-2-methylmalate dehydratase large subunit: leuC; 3-isopropylmalate/(R)-2-methylmalate dehydratase small subunit: leuD.
Step 3: (2R,3S)-3-Isopropylmalate => 4-Methyl-2-oxopentanoate. (2R,3S)-3-Isopropylmalate + NAD+ <=> (2S)-2-Isopropyl-3-oxosuccinate + NADH + H+ (R04426, EC 1.1.1.85). Catalysed by 3-isopropylmalate dehydrogenase: leuB (CDA09_16455). Then: 4-Methyl-2-oxopentanoate + CO2 <=> (2S)-2-Isopropyl-3-oxosuccinate (R01652). Non-enzymatic.

Reaction sequence 5 (genes listed for only part of it):
Step 1: Pyruvate => (R)-2-Methylmalate. Reaction R07399. No gene is listed for this step.
Step 2: (R)-2-Methylmalate => 2-Methylmaleate. (R)-2-Methylmalate <=> 2-Methylmaleate + H2O (R03896, EC 4.2.1.35). Catalysed by 3-isopropylmalate/(R)-2-methylmalate dehydratase large subunit: leuC; 3-isopropylmalate/(R)-2-methylmalate dehydratase small subunit: leuD.
Step 3: 2-Methylmaleate => D-erythro-3-Methylmalate. 2-Methylmaleate + H2O <=> D-erythro-3-Methylmalate (R03898, EC 4.2.1.35). Catalysed by 3-isopropylmalate/(R)-2-methylmalate dehydratase large subunit: leuC; 3-isopropylmalate/(R)-2-methylmalate dehydratase small subunit: leuD.
Step 4: D-erythro-3-Methylmalate => 2-Oxobutanoate. 2-Oxobutanoate + CO2 + NADH + H+ <=> D-erythro-3-Methylmalate + NAD+ (R00994, EC 1.1.1.85). Catalysed by 3-isopropylmalate dehydrogenase: leuB.

Further reactions:
  L-Aspartate => 4-Phospho-L-aspartate. ATP + L-Aspartate <=> ADP + 4-Phospho-L-aspartate (R00480, EC 2.7.2.4). Catalysed by aspartate kinase: CDA09_17190.
  4-Phospho-L-aspartate => L-Aspartate 4-semialdehyde. L-Aspartate 4-semialdehyde + Orthophosphate + NADP+ <=> 4-Phospho-L-aspartate + NADPH + H+ (R02291, EC 1.2.1.11). Catalysed by aspartate-semialdehyde dehydrogenase: asd (CDA09_16450).
  2-Oxoglutarate <=> L-Glutamate. L-Alanine + 2-Oxoglutarate <=> Pyruvate + L-Glutamate (R00258, EC 2.6.1.2). Catalysed by alanine-synthesizing transaminase: CDA09_15810.
  2-Oxoglutarate => Succinyl-CoA. 2 Reduced ferredoxin + Succinyl-CoA + CO2 + 2 H+ <=> 2 Oxidized ferredoxin + 2-Oxoglutarate + CoA (R01197, EC 1.2.7.11, 1.2.7.3). Catalysed by 2-oxoglutarate/2-oxoacid ferredoxin oxidoreductase subunit alpha: CDA09_08650, CDA09_15545, CDA09_21760; 2-oxoglutarate/2-oxoacid ferredoxin oxidoreductase subunit beta: CDA09_08655, CDA09_15540, CDA09_21755.
  2-Oxoglutarate => Succinyl-CoA. 2-Oxoglutarate + CoA + NAD+ <=> Succinyl-CoA + CO2 + NADH + H+ (R08549, EC 1.2.1.105). Catalysed by 2-oxoglutarate dehydrogenase E1 component: CDA09_13190; dihydrolipoyl dehydrogenase: lpdA (CDA09_06900), lpdA (CDA09_13180); 2-oxoglutarate dehydrogenase E2 component (dihydrolipoamide succinyltransferase): CDA09_13185.
  2-Oxoadipate => Glutaryl-CoA. 2-Oxoadipate + CoA + NAD+ <=> Glutaryl-CoA + CO2 + NADH + H+ (R01933, EC 1.2.1.-). Catalysed by dihydrolipoyl dehydrogenase: lpdA; 2-oxoglutarate dehydrogenase E2 component (dihydrolipoamide succinyltransferase): CDA09_13185.
  Pyruvate => Acetyl-CoA. Pyruvate + CoA + NAD+ <=> Acetyl-CoA + CO2 + NADH + H+ (R00209, EC 1.2.1.104). Catalysed by pyruvate dehydrogenase E1 component: aceE (CDA09_06910); dihydrolipoyl dehydrogenase: lpdA; pyruvate dehydrogenase E2 component (dihydrolipoyllysine-residue acetyltransferase): aceF (CDA09_06905), CDA09_18560.
  Pyruvate => Acetyl-CoA. 2 Reduced ferredoxin + Acetyl-CoA + CO2 + 2 H+ <=> 2 Oxidized ferredoxin + Pyruvate + CoA (R01196, EC 1.2.7.11). Catalysed by 2-oxoglutarate/2-oxoacid ferredoxin oxidoreductase subunit alpha: CDA09_08650, CDA09_15545, CDA09_21760; 2-oxoglutarate/2-oxoacid ferredoxin oxidoreductase subunit beta: CDA09_08655, CDA09_15540, CDA09_21755.
  3-Methyl-2-oxobutanoic acid => 2-Methylpropanoyl-CoA. 3-Methyl-2-oxobutanoic acid + CoA + NAD+ <=> 2-Methylpropanoyl-CoA + CO2 + NADH + H+ (R01210, EC 1.2.1.25). Catalysed by 2-oxoisovalerate dehydrogenase E1 component subunit alpha: pdhA (CDA09_11860); 2-oxoisovalerate dehydrogenase E1 component subunit beta: CDA09_11855; dihydrolipoyl dehydrogenase: lpdA; 2-oxoisovalerate dehydrogenase E2 component (dihydrolipoyl transacylase): CDA09_11850.
  2-Oxobutanoate <=> (S)-2-Aminobutanoate. (S)-2-Aminobutanoate + 2-Oxoglutarate <=> 2-Oxobutanoate + L-Glutamate (R10991, EC 2.6.1.42). Catalysed by branched-chain amino acid aminotransferase: CDA09_05400.
  (S)-3-Methyl-2-oxopentanoic acid => (S)-2-Methylbutanoyl-CoA. (S)-3-Methyl-2-oxopentanoic acid + CoA + NAD+ <=> (S)-2-Methylbutanoyl-CoA + CO2 + NADH + H+ (R03171, EC 1.2.1.25). Catalysed by 2-oxoisovalerate dehydrogenase E1 component subunit alpha: pdhA; 2-oxoisovalerate dehydrogenase E1 component subunit beta: CDA09_11855; dihydrolipoyl dehydrogenase: lpdA; 2-oxoisovalerate dehydrogenase E2 component (dihydrolipoyl transacylase): CDA09_11850.
  alpha-Isopropylmalate => (2R,3S)-3-Isopropylmalate. (2R,3S)-3-Isopropylmalate <=> alpha-Isopropylmalate (R10170, EC 4.2.1.33). Catalysed by 3-isopropylmalate/(R)-2-methylmalate dehydratase large subunit: leuC; 3-isopropylmalate/(R)-2-methylmalate dehydratase small subunit: leuD.
  (2R,3S)-3-Isopropylmalate => 4-Methyl-2-oxopentanoate. (2R,3S)-3-Isopropylmalate + NAD+ <=> 4-Methyl-2-oxopentanoate + CO2 + NADH + H+ (R10052, EC 1.1.1.85). Catalysed by 3-isopropylmalate dehydrogenase: leuB.
  4-Methyl-2-oxopentanoate <=> L-Leucine. L-Leucine + 2-Oxoglutarate <=> 4-Methyl-2-oxopentanoate + L-Glutamate (R01090, EC 2.6.1.42). Catalysed by branched-chain amino acid aminotransferase: CDA09_05400.
  4-Methyl-2-oxopentanoate => 3-Methylbutanoyl-CoA. 4-Methyl-2-oxopentanoate + CoA + NAD+ <=> 3-Methylbutanoyl-CoA + CO2 + NADH + H+ (R01651, EC 1.2.1.25). Catalysed by 2-oxoisovalerate dehydrogenase E1 component subunit alpha: pdhA; 2-oxoisovalerate dehydrogenase E1 component subunit beta: CDA09_11855; dihydrolipoyl dehydrogenase: lpdA; 2-oxoisovalerate dehydrogenase E2 component (dihydrolipoyl transacylase): CDA09_11850.
  2-(2'-Methylthio)ethylmalic acid <=> 3-(2'-Methylthio)ethylmalic acid (R08620, EC 4.2.1.170). Catalysed by 3-isopropylmalate/(R)-2-methylmalate dehydratase large subunit: leuC.
  Links 2-Oxo-5-methylthiopentanoic acid and Homomethionine. 2-Oxo-5-methylthiopentanoic acid + L-Amino acid <=> Homomethionine + 2-Oxo acid (R08622, EC 2.6.1.-). Catalysed by branched-chain amino acid aminotransferase: CDA09_05400.
  2-(3'-Methylthio)propylmalic acid <=> 3-(3'-Methylthio)propylmalic acid (R08624, EC 4.2.1.170). Catalysed by 3-isopropylmalate/(R)-2-methylmalate dehydratase large subunit: leuC.
  Links 2-Oxo-6-methylthiohexanoic acid and Dihomomethionine. 2-Oxo-6-methylthiohexanoic acid + L-Amino acid <=> Dihomomethionine + 2-Oxo acid (R08626, EC 2.6.1.-). Catalysed by branched-chain amino acid aminotransferase: CDA09_05400.
  2-(4'-Methylthio)butylmalic acid <=> 3-(4'-Methylthio)butylmalic acid (R08628, EC 4.2.1.170). Catalysed by 3-isopropylmalate/(R)-2-methylmalate dehydratase large subunit: leuC.
  2-(5'-Methylthio)pentylmalic acid <=> 3-(5'-Methylthio)pentylmalic acid (R08634, EC 4.2.1.170). Catalysed by 3-isopropylmalate/(R)-2-methylmalate dehydratase large subunit: leuC.
  2-(6'-Methylthio)hexylmalic acid <=> 3-(6'-Methylthio)hexylmalic acid (R08641, EC 4.2.1.170). Catalysed by 3-isopropylmalate/(R)-2-methylmalate dehydratase large subunit: leuC.
  2-(7'-Methylthio)heptylmalic acid <=> 3-(7'-Methylthio)heptylmalic acid (R08645, EC 4.2.1.170). Catalysed by 3-isopropylmalate/(R)-2-methylmalate dehydratase large subunit: leuC.

This pathway is 2-Oxocarboxylic acid metabolism - Azoarcus sp. DN11.
KEGG pathway azd01210
Class: Pathway map

2-Oxocarboxylic acids, also called 2-oxo acids and alpha-keto acids, are the most elementary set of metabolites that includes pyruvate (2-oxopropanoate), 2-oxobutanoate, oxaloacetate (2-oxosuccinate) and 2-oxoglutarate. This diagram illustrates the architecture of chain extension and modification reaction modules for 2-oxocarboxylic acids. The chain extension module RM001 is a tricarboxylic pathway where acetyl-CoA derived carbon is used to extend the chain length by one. The chain modification modules RM002 (including RM032) and RM033, together with a reductive amination step (RC00006 or RC00036), generate basic and branched-chain amino acids, respectively. The modification module RM030 is used in the biosynthesis of glucosinolates, a class of plant secondary metabolites, for conversion to oxime followed by addition of thio-glucose moiety. Furthermore, the chain extension from 2-oxoadipate to 2-oxosuberate is followed by coenzyme B biosynthesis in methonogenic archaea.

Modules complete in this genome:
  Valine/isoleucine biosynthesis, pyruvate => valine / 2-oxobutanoate => isoleucine (M00019)
  Ornithine biosynthesis, glutamate => ornithine (M00028)
  Citrate cycle, first carbon oxidation, oxaloacetate => 2-oxoglutarate (M00010)
  Citrate cycle, second carbon oxidation, 2-oxoglutarate => oxaloacetate (M00011)
  Leucine biosynthesis, 2-oxoisovalerate => 2-oxoisocaproate (M00432)
  Pyruvate oxidation, pyruvate => acetyl-CoA (M00307)
